inositol phosphate metabolism, phospholipases in an organism or community that the file does not name
Subsystem of new_model_v3 (LewisLabUCSD/celegans_reconciliation), a genome-scale metabolic model of an organism or community that the file does not name. It holds 3 reactions and 5 genes.

- H2O + 1- phosphatidyl-1D-myo-inositol 4,5-bisphosphate → 1D-myo-Inositol 1,4,5-trisphosphate + 1,2-diacylglycerol in the nucleus. 1-phosphatidylinositol-4,5-bisphosphate phosphodiesterase (EC 3.1.4.11), encoded by (B0348.4) or (F31B12.1) or (Y75B12B.6) or (R05G6.8) or (T01E8.3). PMID 15958491, 19747540, 19923421, 19730689, 15194811, 16186564, 18369461. proteins: MONOMER909-1721, MONOMER909-327, Y75B12B.6, R05G6.8, T01E8.3
- H2O + 1- phosphatidyl-1D-myo-inositol 4,5-bisphosphate → 1D-myo-Inositol 1,4,5-trisphosphate + 1,2-diacylglycerol in the mitochondrion. 1-phosphatidylinositol-4,5-bisphosphate phosphodiesterase (EC 3.1.4.11), encoded by T01E8.3. PMID 19923421, 19730689, 15194811, 16186564, 18369461. proteins: T01E8.3
- H2O + 1- phosphatidyl-1D-myo-inositol 4,5-bisphosphate → 1D-myo-Inositol 1,4,5-trisphosphate + 1,2-diacylglycerol in the cytosol. 1-phosphatidylinositol-4,5-bisphosphate phosphodiesterase (EC 3.1.4.11), encoded by (B0348.4) or (Y75B12B.6) or (R05G6.8). PMID 15958491, 19747540. proteins: MONOMER909-1721, Y75B12B.6, R05G6.8